A KEGG organism pathway
Organism: Methylobacterium radiotolerans (Prokaryotes > Bacteria > Alphaproteobacteria > Methylobacterium) (part 8 of 10)
Projected from a reference pathway through KEGG orthologs, so not all of it need apply to this organism.

## Further reactions
* Folate <=> Tetrahydrofolate. Tetrahydrofolate + 2 NADP+ <=> Folate + 2 NADPH + 2 H+ (R00940, EC 1.5.1.3). Catalysed by dihydrofolate reductase: Mrad2831_4526.
* Dihydrofolate <=> Folate. Dihydrofolate + NADP+ <=> Folate + NADPH + H+ (R02236, EC 1.5.1.3). Catalysed by dihydrofolate reductase: Mrad2831_4526.
* L-Methionine <=> Methanethiol. O-Acetyl-L-homoserine + Methanethiol <=> L-Methionine + Acetate (R00651, EC 2.5.1.49). Catalysed by O-acetylhomoserine (thiol)-lyase: Mrad2831_0690, Mrad2831_5757.
* Thiosulfate <=> Sulfite. Thiosulfate + Cyanide ion <=> Sulfite + Thiocyanate (R01931, EC 2.8.1.1). Catalysed by thiosulfate/3-mercaptopyruvate sulfurtransferase: Mrad2831_3798.
* Sulfite <=> Sulfate. Sulfite + H2O + 2 Ferricytochrome c <=> Sulfate + 2 Ferrocytochrome c + 2 H+ (R00528, EC 1.8.2.1). Catalysed by sulfite dehydrogenase (cytochrome) subunit B: Mrad2831_4216; sulfite dehydrogenase (cytochrome) subunit A: Mrad2831_4215.
* AMP <=> Adenine. AMP + H2O <=> Adenine + D-Ribose 5-phosphate (R00182, EC 3.2.2.4). Catalysed by AMP nucleosidase: Mrad2831_0454.
* Adenosine <=> Adenine. Adenosine + Orthophosphate <=> Adenine + alpha-D-Ribose 1-phosphate (R01561, EC 2.4.2.1). Catalysed by purine-nucleoside phosphorylase: Mrad2831_3925; purine-nucleoside/S-methyl-5'-thioadenosine phosphorylase / adenosine deaminase: Mrad2831_5410.
* AMP <=> Adenine. AMP + Diphosphate <=> Adenine + 5-Phospho-alpha-D-ribose 1-diphosphate (R00190, EC 2.4.2.7). Catalysed by adenine phosphoribosyltransferase: Mrad2831_3506.
* ATP <=> AMP. ATP + H2O <=> AMP + Diphosphate (R00087, EC 3.6.1.9). Catalysed by nucleoside triphosphate diphosphatase: Mrad2831_1630.
* ATP <=> 3',5'-Cyclic AMP. ATP <=> 3',5'-Cyclic AMP + Diphosphate (R00089, EC 4.6.1.1). Catalysed by adenylate cyclase: Mrad2831_0215, Mrad2831_0289, Mrad2831_0574, Mrad2831_0784, Mrad2831_0986, Mrad2831_1386, Mrad2831_1495, Mrad2831_2096, Mrad2831_3172, Mrad2831_4218, Mrad2831_4417, Mrad2831_4701, Mrad2831_5268, Mrad2831_5657.
* 3',5'-Cyclic AMP <=> AMP. 3',5'-Cyclic AMP + H2O <=> AMP (R00191, EC 3.1.4.53). Catalysed by 3',5'-cyclic-AMP phosphodiesterase: Mrad2831_4222.
* dATP <=> dADP. dATP + Pyruvate <=> dADP + Phosphoenolpyruvate (R01138, EC 2.7.1.40). Catalysed by pyruvate kinase: Mrad2831_0128, Mrad2831_3358.
* dADP <=> dAMP. ATP + dAMP <=> ADP + dADP (R01547, EC 2.7.4.3). Catalysed by adenylate kinase: Mrad2831_2197.
* dAMP <=> Deoxyadenosine. dAMP + H2O <=> Deoxyadenosine + Orthophosphate (R02088, EC 3.1.3.5, 3.1.3.89). Catalysed by 5'/3'-nucleotidase: Mrad2831_2281; 5'-nucleotidase: Mrad2831_3989.
* Deoxyadenosine <=> Adenine. Deoxyadenosine + Orthophosphate <=> Adenine + 2-Deoxy-D-ribose 1-phosphate (R02557, EC 2.4.2.1). Catalysed by purine-nucleoside phosphorylase: Mrad2831_3925.
* Sulfite <=> Sulfate. Sulfite + Oxygen + H2O <=> Sulfate + Hydrogen peroxide (R00533, EC 1.8.3.1). Catalysed by sulfite oxidase: Mrad2831_5264, Mrad2831_5280.
* Dimethyl sulfone <=> Methanesulfonic acid. Dimethyl sulfone + 2 Reduced FMN + 2 Oxygen <=> Methanesulfonic acid + Formaldehyde + 2 FMN + 2 H2O (R10203, EC 1.14.14.35). Catalysed by dimethylsulfone monooxygenase: Mrad2831_0025.
* Methanesulfonic acid <=> Sulfite. Methanesulfonic acid + Reduced FMN + Oxygen <=> FMN + Sulfite + H2O + Formaldehyde (R10206, EC 1.14.14.34, 1.14.14.5). Catalysed by FMN reductase: Mrad2831_0760, Mrad2831_1335; alkanesulfonate monooxygenase: Mrad2831_1340, Mrad2831_4841, Mrad2831_5869.
* L-Methionine <=> Methanethiol. L-Methionine + H2O <=> Methanethiol + Ammonia + 2-Oxobutanoate (R00654, EC 4.4.1.11). Catalysed by methionine-gamma-lyase: Mrad2831_3235.
* Cob(I)yrinate a,c diamide <=> Adenosyl cobyrinate a,c diamide. Cob(I)yrinate a,c diamide + ATP <=> Adenosyl cobyrinate a,c diamide + Triphosphate (R05220, EC 2.5.1.17). Catalysed by cob(I)alamin adenosyltransferase: Mrad2831_2959; cob(I)alamin adenosyltransferase: Mrad2831_1470.
* Phytyl diphosphate <=> Geranylgeranyl diphosphate. Geranylgeranyl diphosphate + 3 H+ + 3 NADPH <=> Phytyl diphosphate + 3 NADP+ (R02063, EC 1.3.1.83). Catalysed by geranylgeranyl diphosphate/geranylgeranyl-bacteriochlorophyllide a reductase: Mrad2831_1854.
* 1-(5'-Phosphoribosyl)-5-amino-4-imidazolecarboxamide <=> 5-Amino-4-imidazolecarboxyamide. 1-(5'-Phosphoribosyl)-5-amino-4-imidazolecarboxamide + Diphosphate <=> 5-Amino-4-imidazolecarboxyamide + 5-Phospho-alpha-D-ribose 1-diphosphate (R04378, EC 2.4.2.7). Catalysed by adenine phosphoribosyltransferase: Mrad2831_3506.
* Hypoxanthine <=> Adenine. Adenine + H2O <=> Hypoxanthine + Ammonia (R01244, EC 3.5.4.2). Catalysed by adenine deaminase: Mrad2831_2849.
* Hypoxanthine <=> Deoxyinosine. Deoxyinosine + Orthophosphate <=> Hypoxanthine + 2-Deoxy-D-ribose 1-phosphate (R02748, EC 2.4.2.1). Catalysed by purine-nucleoside phosphorylase: Mrad2831_3925.
* IMP <=> Hypoxanthine. IMP + Diphosphate <=> Hypoxanthine + 5-Phospho-alpha-D-ribose 1-diphosphate (R01132, EC 2.4.2.8). Catalysed by hypoxanthine phosphoribosyltransferase: Mrad2831_3996.
* all-trans-Neurosporene <=> Chloroxanthin. all-trans-Neurosporene + H2O <=> Chloroxanthin (R07532, EC 4.2.1.131). Catalysed by carotenoid 1,2-hydratase: Mrad2831_2823.
* Chloroxanthin <=> 3,4-Dihydrospheroidene. Chloroxanthin + S-Adenosyl-L-methionine <=> 3,4-Dihydrospheroidene + S-Adenosyl-L-homocysteine (R07533, EC 2.1.1.210). Catalysed by demethylspheroidene O-methyltransferase: Mrad2831_2820.
* Chloroxanthin <=> Demethylspheroidene (R07534, EC 1.3.99.27). Catalysed by 1-hydroxycarotenoid 3,4-desaturase: Mrad2831_2822.
* Demethylspheroidene <=> Spheroidene. Demethylspheroidene + S-Adenosyl-L-methionine <=> Spheroidene + S-Adenosyl-L-homocysteine (R07535, EC 2.1.1.210). Catalysed by demethylspheroidene O-methyltransferase: Mrad2831_2820.
* Spheroidene <=> Hydroxyspheroidene. Spheroidene + H2O <=> Hydroxyspheroidene (R07536, EC 4.2.1.131). Catalysed by carotenoid 1,2-hydratase: Mrad2831_2823.
* Spheroidenone <=> Hydroxyspheroidenone. Spheroidenone + H2O <=> Hydroxyspheroidenone (R07539, EC 4.2.1.131). Catalysed by carotenoid 1,2-hydratase: Mrad2831_2823.
* Dimethylallyl diphosphate <=> tRNA containing 6-isopentenyladenosine. Dimethylallyl diphosphate + tRNA adenine <=> Diphosphate + tRNA containing 6-isopentenyladenosine (R01122, EC 2.5.1.75). Catalysed by tRNA dimethylallyltransferase: Mrad2831_4532.
* D-Fructose <=> D-Fructose 6-phosphate. ATP + D-Fructose <=> ADP + D-Fructose 6-phosphate (R00760, EC 2.7.1.4). Catalysed by fructokinase: Mrad2831_2128.
* D-Fructose 1-phosphate <=> Glycerone phosphate. D-Fructose 1-phosphate <=> Glycerone phosphate + D-Glyceraldehyde (R02568, EC 4.1.2.13). Catalysed by fructose-bisphosphate aldolase, class II: Mrad2831_0156; fructose-bisphosphate aldolase, class I: Mrad2831_1112.
* D-Mannose <=> D-Mannose 6-phosphate. Protein N(pi)-phospho-L-histidine + D-Mannose <=> Protein histidine + D-Mannose 6-phosphate (R02630, EC 2.7.1.191). Catalysed by mannose PTS system EIIA component: Mrad2831_3086.
* alpha-D-Glucose <=> beta-D-Glucose (R01602, EC 5.1.3.3). Catalysed by aldose 1-epimerase: Mrad2831_1325, Mrad2831_4114.
* beta-D-Glucose <=> beta-D-Glucose 6-phosphate. ATP + beta-D-Glucose <=> ADP + beta-D-Glucose 6-phosphate (R01600, EC 2.7.1.2). Catalysed by glucokinase: Mrad2831_5495.
* CTP <=> CMP. CTP + H2O <=> CMP + Diphosphate (R00515, EC 3.6.1.9, 3.6.1.-). Catalysed by nucleoside triphosphate diphosphatase: Mrad2831_1630; nucleoside triphosphate pyrophosphatase: Mrad2831_2952, Mrad2831_4287.
* CMP <=> Cytidine. CMP + H2O <=> Cytidine + Orthophosphate (R00511, EC 3.1.3.5). Catalysed by 5'/3'-nucleotidase: Mrad2831_2281.
* Cytidine <=> Uridine. Cytidine + H2O <=> Uridine + Ammonia (R01878, EC 3.5.4.5). Catalysed by cytidine deaminase: Mrad2831_3926.
* CDP <=> CMP. ATP + CMP <=> ADP + CDP (R00512, EC 2.7.4.25). Catalysed by CMP/dCMP kinase: Mrad2831_5617.
* dCTP <=> dUTP. dCTP + H2O <=> dUTP + Ammonia (R02325, EC 3.5.4.13). Catalysed by dCTP deaminase: Mrad2831_2311.
* dUDP <=> dUMP. ATP + dUMP <=> ADP + dUDP (R02098, EC 2.7.4.9). Catalysed by dTMP kinase: Mrad2831_1508.
* L-Lysine <=> (3S)-3,6-Diaminohexanoate (R00461, EC 5.4.3.2). Catalysed by lysine 2,3-aminomutase: Mrad2831_2740.
* D-Lysine <=> 6-Amino-2-oxohexanoate. D-Lysine + 2-Oxo acid <=> 6-Amino-2-oxohexanoate + D-Amino acid (R02851, EC 2.6.1.21). Catalysed by D-alanine transaminase: Mrad2831_5636.
* D-Serine <=> Pyruvate. D-Serine <=> Pyruvate + Ammonia (R00221, EC 4.3.1.18). Catalysed by D-serine dehydratase: Mrad2831_0232.
* L-Serine <=> Dehydroalanine. L-Serine <=> Dehydroalanine + H2O (R00590, EC 4.3.1.17). Catalysed by L-serine dehydratase: Mrad2831_2483.
* L-Serine <=> 5,10-Methylenetetrahydromethanopterin. L-Serine + 5,6,7,8-Tetrahydromethanopterin <=> 5,10-Methylenetetrahydromethanopterin + Glycine + H2O (R09099, EC 2.1.2.1). Catalysed by glycine hydroxymethyltransferase: Mrad2831_3956.
* D-Glycerate <=> 2-Hydroxy-3-oxopropanoate. D-Glycerate + NAD+ <=> 2-Hydroxy-3-oxopropanoate + NADH + H+ (R01745, EC 1.1.1.60). Catalysed by 2-hydroxy-3-oxopropionate reductase: Mrad2831_1777.
* D-Glycerate <=> 2-Hydroxy-3-oxopropanoate. D-Glycerate + NADP+ <=> 2-Hydroxy-3-oxopropanoate + NADPH + H+ (R01747, EC 1.1.1.60). Catalysed by 2-hydroxy-3-oxopropionate reductase: Mrad2831_1777.
* N-Acetyl-D-glucosamine <=> N-Acetyl-alpha-D-glucosamine 1-phosphate. N-Acetyl-D-glucosamine + ATP <=> N-Acetyl-alpha-D-glucosamine 1-phosphate + ADP (R08968, EC 2.7.1.162, 2.7.1.-). Catalysed by N-acetylmuramate 1-kinase: Mrad2831_4542.
* Chitobiose <=> N-Acetyl-D-glucosamine. Chitobiose + H2O <=> 2 N-Acetyl-D-glucosamine (R00022, EC 3.2.1.52). Catalysed by beta-N-acetylhexosaminidase: Mrad2831_2765.
* Uroporphyrinogen I <=> Coproporphyrinogen I. Uroporphyrinogen I <=> Coproporphyrinogen I + 4 CO2 (R04972, EC 4.1.1.37). Catalysed by uroporphyrinogen decarboxylase: Mrad2831_4298.
* Protoporphyrin <=> Magnesium protoporphyrin. ATP + Protoporphyrin + Magnesium cation + H2O <=> ADP + Orthophosphate + Magnesium protoporphyrin + 2 H+ (R03877, EC 6.6.1.1). Catalysed by magnesium chelatase subunit H: Mrad2831_1846; magnesium chelatase subunit D: Mrad2831_1834; magnesium chelatase subunit I: Mrad2831_1835.
* Magnesium protoporphyrin <=> Magnesium protoporphyrin monomethyl ester. S-Adenosyl-L-methionine + Magnesium protoporphyrin <=> S-Adenosyl-L-homocysteine + Magnesium protoporphyrin monomethyl ester (R04237, EC 2.1.1.11). Catalysed by magnesium-protoporphyrin O-methyltransferase: Mrad2831_1844.
* Links NADPH + Magnesium protoporphyrin monomethyl ester and NADP+ + Divinylprotochlorophyllide. Magnesium protoporphyrin monomethyl ester + 3 NADPH + 3 H+ + 3 Oxygen <=> Divinylprotochlorophyllide + 3 NADP+ + 5 H2O (R10068, EC 1.14.13.81). Catalysed by magnesium-protoporphyrin IX monomethyl ester (oxidative) cyclase: Mrad2831_1838.
* Chlorophyllide <=> Chlorophyll a. Chlorophyllide + Phytyl diphosphate <=> Chlorophyll a + Diphosphate (R06284, EC 2.5.1.62). Catalysed by chlorophyll/bacteriochlorophyll a synthase: Mrad2831_1852.
* Protochlorophyllide <=> Chlorophyllide. Chlorophyllide + Oxidized ferredoxin + 2 ADP + 2 Orthophosphate <=> Protochlorophyllide + Reduced ferredoxin + 2 ATP + 2 H2O (R06282, EC 1.3.7.7). Catalysed by light-independent protochlorophyllide reductase subunit L: Mrad2831_1845; light-independent protochlorophyllide reductase subunit N: Mrad2831_1848; light-independent protochlorophyllide reductase subunit B: Mrad2831_1847.
* Heme <=> Heme O. Heme + H2O + trans,trans-Farnesyl diphosphate <=> Heme O + Diphosphate (R07411, EC 2.5.1.141). Catalysed by heme o synthase: Mrad2831_0031.
* Heme O <=> Heme A. Heme O + H2O + 2 Acceptor <=> Heme A + 2 Reduced acceptor (R07412, EC 1.17.99.9). Catalysed by heme a synthase: Mrad2831_2709.
* Hydroxyproline <=> L-1-Pyrroline-3-hydroxy-5-carboxylate. Hydroxyproline + NAD+ <=> L-1-Pyrroline-3-hydroxy-5-carboxylate + NADH + H+ (R03291, EC 1.5.1.2). Catalysed by pyrroline-5-carboxylate reductase: Mrad2831_4946.
* Hydroxyproline <=> L-1-Pyrroline-3-hydroxy-5-carboxylate. Hydroxyproline + NADP+ <=> L-1-Pyrroline-3-hydroxy-5-carboxylate + NADPH + H+ (R03293, EC 1.5.1.2). Catalysed by pyrroline-5-carboxylate reductase: Mrad2831_4946.
* alpha-D-Ribose 1-phosphate <=> D-Ribose 5-phosphate (R01057, EC 5.4.2.2, 5.4.2.7). Catalysed by phosphoglucomutase: Mrad2831_1738; phosphopentomutase: Mrad2831_0816.
* UMP <=> UTP. UTP + H2O <=> UMP + Diphosphate (R00662, EC 3.6.1.9, 3.6.1.-). Catalysed by nucleoside triphosphate diphosphatase: Mrad2831_1630; nucleoside triphosphate pyrophosphatase: Mrad2831_2952, Mrad2831_4287.
* UMP <=> Uridine. UMP + H2O <=> Uridine + Orthophosphate (R00963, EC 3.1.3.5). Catalysed by 5'/3'-nucleotidase: Mrad2831_2281.
* UMP <=> Uracil. UMP + Diphosphate <=> Uracil + 5-Phospho-alpha-D-ribose 1-diphosphate (R00966, EC 2.4.2.9). Catalysed by uracil phosphoribosyltransferase: Mrad2831_2971.
* Riboflavin <=> FMN. FMN + H2O <=> Riboflavin + Orthophosphate (R00548, EC 3.1.3.2). Catalysed by acid phosphatase (class A): Mrad2831_0282, Mrad2831_4100.
* Thiamin diphosphate <=> Thiamin triphosphate. Thiamin diphosphate + ADP <=> Thiamin triphosphate + AMP (R11319, EC 2.7.4.3). Catalysed by adenylate kinase: Mrad2831_2197.
* Inositol 1-phosphate <=> myo-Inositol. Inositol 1-phosphate + H2O <=> myo-Inositol + Orthophosphate (R01185, EC 3.1.3.25). Catalysed by myo-inositol-1(or 4)-monophosphatase: Mrad2831_3507, Mrad2831_5380.
* Menaquinone <=> Menaquinol. Menaquinone + H+ + NADH <=> Menaquinol + NAD+ (R02964, EC 1.6.5.2). Catalysed by NAD(P)H dehydrogenase (quinone): Mrad2831_1088; NAD(P)H dehydrogenase (quinone): Mrad2831_3831; NAD(P)H dehydrogenase (quinone): Mrad2831_0164, Mrad2831_5255.
* 2-Polyprenyl-6-methoxyphenol <=> 2-Polyprenyl-6-methoxy-1,4-benzoquinone. 2-Polyprenyl-6-methoxyphenol + Oxygen <=> 2-Polyprenyl-6-methoxy-1,4-benzoquinone + H2O (R08773, EC 1.14.13.-). Catalysed by 2-octaprenyl-6-methoxyphenol hydroxylase: Mrad2831_1660, Mrad2831_3629.
* 2-Polyprenyl-6-methoxy-1,4-benzoquinone <=> 2-Polyprenyl-3-methyl-6-methoxy-1,4-benzoquinone. 2-Polyprenyl-6-methoxy-1,4-benzoquinone + S-Adenosyl-L-methionine <=> 2-Polyprenyl-3-methyl-6-methoxy-1,4-benzoquinone + S-Adenosyl-L-homocysteine (R08774). Catalysed by demethylmenaquinone methyltransferase / 2-methoxy-6-polyprenyl-1,4-benzoquinol methylase: Mrad2831_2670.
* Links Ubiquinol and Ubiquinone. 2 Ubiquinol + Oxygen + 4 H+ <=> 2 Ubiquinone + 2 H2O + 4 H+ (R11325, EC 7.1.1.7). Catalysed by cytochrome bd ubiquinol oxidase subunit I: Mrad2831_0193, Mrad2831_4861, Mrad2831_4927; cytochrome bd ubiquinol oxidase subunit II: Mrad2831_0192, Mrad2831_4860, Mrad2831_4928.
* Links Ubiquinol and Ubiquinone. 2 Ubiquinol + Oxygen + 8 H+ <=> 2 Ubiquinone + 2 H2O + 8 H+ (R11335, EC 7.1.1.3). Catalysed by cytochrome o ubiquinol oxidase subunit II: Mrad2831_1731; cytochrome o ubiquinol oxidase subunit I: Mrad2831_1732.
* meso-2,6-Diaminoheptanedioate <=> UDP-N-acetylmuramoyl-L-alanyl-gamma-D-glutamyl-meso-2,6-diaminopimelate. ATP + UDP-N-acetylmuramoyl-L-alanyl-D-glutamate + meso-2,6-Diaminoheptanedioate <=> ADP + Orthophosphate + UDP-N-acetylmuramoyl-L-alanyl-gamma-D-glutamyl-meso-2,6-diaminopimelate (R02788, EC 6.3.2.13). Catalysed by UDP-N-acetylmuramoyl-L-alanyl-D-glutamate--2,6-diaminopimelate ligase: Mrad2831_2362.
* UDP-N-acetylmuramoyl-L-alanyl-gamma-D-glutamyl-meso-2,6-diaminopimelate <=> UDP-N-acetylmuramoyl-L-alanyl-D-glutamyl-6-carboxy-L-lysyl-D-alanyl-D-alanine. ATP + UDP-N-acetylmuramoyl-L-alanyl-gamma-D-glutamyl-meso-2,6-diaminopimelate + D-Alanyl-D-alanine <=> ADP + Orthophosphate + UDP-N-acetylmuramoyl-L-alanyl-D-glutamyl-6-carboxy-L-lysyl-D-alanyl-D-alanine (R04617, EC 6.3.2.10). Catalysed by UDP-N-acetylmuramoyl-tripeptide--D-alanyl-D-alanine ligase: Mrad2831_2361.
* UDP-N-acetylmuramoyl-L-alanyl-D-glutamyl-6-carboxy-L-lysyl-D-alanyl-D-alanine <=> Undecaprenyl-diphospho-N-acetylmuramoyl-L-alanyl-D-glutamyl-meso-2,6-diaminopimeloyl-D-alanyl-D-alanine. UDP-N-acetylmuramoyl-L-alanyl-D-glutamyl-6-carboxy-L-lysyl-D-alanyl-D-alanine + di-trans,poly-cis-Undecaprenyl phosphate <=> UMP + Undecaprenyl-diphospho-N-acetylmuramoyl-L-alanyl-D-glutamyl-meso-2,6-diaminopimeloyl-D-alanyl-D-alanine (R05630, EC 2.7.8.13). Catalysed by phospho-N-acetylmuramoyl-pentapeptide-transferase: Mrad2831_2360.
* Undecaprenyl-diphospho-N-acetylmuramoyl-L-alanyl-D-glutamyl-meso-2,6-diaminopimeloyl-D-alanyl-D-alanine <=> Undecaprenyl-diphospho-N-acetylmuramoyl-(N-acetylglucosamine)-L-alanyl-D-glutamyl-meso-2,6-diaminopimeloyl-D-alanyl-D-alanine. Undecaprenyl-diphospho-N-acetylmuramoyl-L-alanyl-D-glutamyl-meso-2,6-diaminopimeloyl-D-alanyl-D-alanine + UDP-N-acetyl-alpha-D-glucosamine <=> Undecaprenyl-diphospho-N-acetylmuramoyl-(N-acetylglucosamine)-L-alanyl-D-glutamyl-meso-2,6-diaminopimeloyl-D-alanyl-D-alanine + UDP (R05032, EC 2.4.1.227). Catalysed by UDP-N-acetylglucosamine--N-acetylmuramyl-(pentapeptide) pyrophosphoryl-undecaprenol N-acetylglucosamine transferase: Mrad2831_2356.
* UDP-glucose <=> D-Glucose 1-phosphate. UDP-glucose + H2O <=> UMP + D-Glucose 1-phosphate (R00287, EC 3.6.1.9). Catalysed by nucleoside triphosphate diphosphatase: Mrad2831_1630.
* Sucrose <=> D-Glucose + D-Fructose. Sucrose + H2O <=> D-Fructose + D-Glucose (R00801, EC 3.2.1.20). Catalysed by alpha-glucosidase: Mrad2831_1595.
* UDP-glucose <=> alpha,alpha'-Trehalose 6-phosphate. UDP-glucose + alpha-D-Glucose 6-phosphate <=> UDP + alpha,alpha'-Trehalose 6-phosphate (R02737, EC 2.4.1.15). Catalysed by trehalose 6-phosphate synthase: Mrad2831_1485.
* alpha,alpha'-Trehalose 6-phosphate <=> alpha,alpha-Trehalose. alpha,alpha'-Trehalose 6-phosphate + H2O <=> alpha,alpha-Trehalose + Orthophosphate (R02778, EC 3.1.3.12). Catalysed by trehalose 6-phosphate phosphatase: Mrad2831_5493.
* UDP-glucose <=> Cellulose. UDP-glucose + Cellulose <=> UDP + Cellulose (R02889, EC 2.4.1.12). Catalysed by cellulose synthase (UDP-forming): Mrad2831_0275, Mrad2831_4799.
* Cellulose <=> Cellodextrin. Cellulose + H2O <=> Cellulose + Cellodextrin (R11307, EC 3.2.1.4). Catalysed by endoglucanase: Mrad2831_5358.
* Cellodextrin <=> Cellobiose (R11308, EC 3.2.1.4). Catalysed by endoglucanase: Mrad2831_5358.
* D-Glucuronolactone <=> D-Glucarate. D-Glucuronolactone + NAD+ + 2 H2O <=> D-Glucarate + NADH + H+ (R02957, EC 1.2.1.3). Catalysed by aldehyde dehydrogenase (NAD+): Mrad2831_3253, Mrad2831_4757, Mrad2831_4827.
* D-Glucarate <=> 5-Dehydro-4-deoxy-D-glucarate. D-Glucarate <=> 5-Dehydro-4-deoxy-D-glucarate + H2O (R02752, EC 4.2.1.40). Catalysed by glucarate dehydratase: Mrad2831_5152.
* 5-Dehydro-4-deoxy-D-glucarate <=> 2,5-Dioxopentanoate. 5-Dehydro-4-deoxy-D-glucarate <=> 2,5-Dioxopentanoate + H2O + CO2 (R02279, EC 4.2.1.41). Catalysed by 5-dehydro-4-deoxyglucarate dehydratase: Mrad2831_5150.
* D-Glucarate <=> 2-Dehydro-3-deoxy-D-glucarate. D-Glucarate <=> 2-Dehydro-3-deoxy-D-glucarate + H2O (R08056, EC 4.2.1.40). Catalysed by glucarate dehydratase: Mrad2831_5152.
* 2-Dehydro-3-deoxy-L-arabinonate <=> 2,5-Dioxopentanoate. 2-Dehydro-3-deoxy-L-arabinonate <=> 2,5-Dioxopentanoate + H2O (R02278, EC 4.2.1.43). Catalysed by 2-keto-3-deoxy-L-arabinonate dehydratase: Mrad2831_4925.
* O-Succinyl-L-homoserine <=> 2-Oxobutanoate. O-Succinyl-L-homoserine + H2O <=> 2-Oxobutanoate + Succinate + Ammonia (R00999, EC 2.5.1.48). Catalysed by cystathionine gamma-synthase: Mrad2831_4408, Mrad2831_5099.
* O-Succinyl-L-homoserine <=> L-Homocysteine. O-Succinyl-L-homoserine + Hydrogen sulfide <=> L-Homocysteine + Succinate (R01288, EC 2.5.1.48). Catalysed by cystathionine gamma-synthase: Mrad2831_4408, Mrad2831_5099.
* Indole-3-acetaldehyde <=> Indole-3-acetate. Indole-3-acetaldehyde + NAD+ + H2O <=> Indole-3-acetate + NADH + H+ (R02678, EC 1.2.1.3). Catalysed by aldehyde dehydrogenase (NAD+): Mrad2831_3253, Mrad2831_4757, Mrad2831_4827.
* (Indol-3-yl)acetamide <=> Indole-3-acetate. (Indol-3-yl)acetamide + H2O <=> Indole-3-acetate + Ammonia (R03096, EC 3.5.1.4). Catalysed by amidase: Mrad2831_0230, Mrad2831_0894, Mrad2831_5322, Mrad2831_5504.
* (Indol-3-yl)acetamide <=> 3-Indoleacetonitrile. (Indol-3-yl)acetamide <=> 3-Indoleacetonitrile + H2O (R04020, EC 4.2.1.84). Catalysed by nitrile hydratase subunit alpha: Mrad2831_0904; nitrile hydratase subunit beta: Mrad2831_0905.
* 3-Indoleacetonitrile <=> Indole-3-acetate. 3-Indoleacetonitrile + 2 H2O <=> Indole-3-acetate + Ammonia (R03093, EC 3.5.5.1). Catalysed by nitrilase: Mrad2831_0245.
* 3-Hydroxyanthranilate <=> Cinnavalininate. 2 3-Hydroxyanthranilate + 4 Oxygen <=> Cinnavalininate + 2 Superoxide + 2 Hydrogen peroxide + 2 H+ (R02670, EC 1.11.1.21, 1.11.1.6). Catalysed by catalase: Mrad2831_0632, Mrad2831_1888, Mrad2831_4410; catalase-peroxidase: Mrad2831_4830.
* Nicotinate D-ribonucleotide <=> Nicotinate. Nicotinate D-ribonucleotide + Diphosphate + ADP + Orthophosphate <=> Nicotinate + 5-Phospho-alpha-D-ribose 1-diphosphate + ATP + H2O + H+ (R01724, EC 6.3.4.21). Catalysed by nicotinate phosphoribosyltransferase: Mrad2831_2142.
* Nicotinate <=> Nicotinamide. Nicotinamide + H2O <=> Nicotinate + Ammonia (R01268, EC 3.5.1.19). Catalysed by nicotinamidase/pyrazinamidase: Mrad2831_1643.
* Nicotinate D-ribonucleotide <=> Deamino-NAD+. Deamino-NAD+ + H2O <=> AMP + Nicotinate D-ribonucleotide (R03004, EC 3.6.1.22, 3.6.1.9). Catalysed by NAD+ diphosphatase: Mrad2831_2295; nucleoside triphosphate diphosphatase: Mrad2831_1630.
* Nicotinate D-ribonucleotide <=> Nicotinate D-ribonucleoside. Nicotinate D-ribonucleotide + H2O <=> Nicotinate D-ribonucleoside + Orthophosphate (R03346, EC 3.1.3.5). Catalysed by 5'/3'-nucleotidase: Mrad2831_2281.
* Nicotinate D-ribonucleoside <=> Nicotinate. Nicotinate D-ribonucleoside + Orthophosphate <=> Nicotinate + alpha-D-Ribose 1-phosphate + H+ (R02295, EC 2.4.2.1). Catalysed by purine-nucleoside phosphorylase: Mrad2831_3925.
* NAD+ <=> NADP+. ATP + NAD+ <=> ADP + NADP+ (R00104, EC 2.7.1.23). Catalysed by NAD+ kinase: Mrad2831_5026.
* NAD+ <=> Nicotinamide. NAD+ + Histone N6-acetyl-L-lysine + H2O <=> Nicotinamide + Histone-L-lysine + O-Acetyl-ADP-ribose + H+ (R10633, EC 2.3.1.286). Catalysed by NAD-dependent protein deacetylase/lipoamidase: Mrad2831_3938.
* NAD+ <=> Nicotinamide. NAD+ + Protein N6-acetyl-L-lysine + H2O <=> Nicotinamide + Protein lysine + O-Acetyl-ADP-ribose + H+ (R10634, EC 2.3.1.286). Catalysed by NAD-dependent protein deacetylase/lipoamidase: Mrad2831_3938.
* NAD+ <=> NADP+. NADPH + NAD+ + H+ <=> NADP+ + NADH + H+ (R13176, EC 7.1.1.1). Catalysed by proton-translocating NAD(P)+ transhydrogenase subunit alpha: Mrad2831_2799, Mrad2831_2800; proton-translocating NAD(P)+ transhydrogenase subunit beta: Mrad2831_2798.
* dGDP <=> dGTP. dGTP + Pyruvate <=> dGDP + Phosphoenolpyruvate (R01858, EC 2.7.1.40). Catalysed by pyruvate kinase: Mrad2831_0128, Mrad2831_3358.
* dGDP <=> dGMP. ATP + dGMP <=> ADP + dGDP (R02090, EC 2.7.4.8). Catalysed by guanylate kinase: Mrad2831_3720.
* dCDP <=> dCMP. ATP + dCMP <=> ADP + dCDP (R01665, EC 2.7.4.25). Catalysed by CMP/dCMP kinase: Mrad2831_5617.
* L-Alanine <=> D-Alanine (R00401, EC 5.1.1.1). Catalysed by alanine racemase: Mrad2831_3896, Mrad2831_4822.
* 2,3-Dihydroxytoluene <=> 2-Hydroxy-6-keto-2,4-heptadienoate. 2,3-Dihydroxytoluene + Oxygen <=> 2-Hydroxy-6-keto-2,4-heptadienoate (R04089, EC 1.13.11.2). Catalysed by catechol 2,3-dioxygenase: Mrad2831_5250, Mrad2831_5773.
* Formylmethanofuran <=> Formate. Formylmethanofuran + H2O <=> Formate + Methanofuran (R08060, EC 1.2.7.12). Catalysed by formylmethanofuran dehydrogenase subunit A: Mrad2831_0525; formylmethanofuran dehydrogenase subunit B: Mrad2831_0526; formylmethanofuran dehydrogenase subunit C: Mrad2831_0523.
* Formate <=> CO2. Formate + NAD+ <=> H+ + CO2 + NADH (R00519, EC 1.17.1.9). Catalysed by formate dehydrogenase major subunit: Mrad2831_1092, Mrad2831_1093, Mrad2831_3203, Mrad2831_4998, Mrad2831_6171; formate dehydrogenase iron-sulfur subunit: Mrad2831_1091, Mrad2831_3204, Mrad2831_4997; formate dehydrogenase subunit delta: Mrad2831_4999; formate dehydrogenase subunit gamma: Mrad2831_1090, Mrad2831_3205, Mrad2831_4996; formate dehydrogenase beta subunit: Mrad2831_6172.
* Formyl-CoA <=> Oxalyl-CoA. Oxalyl-CoA <=> Formyl-CoA + CO2 (R01908, EC 4.1.1.8). Catalysed by oxalyl-CoA decarboxylase: Mrad2831_5585.
* Formyl-CoA + Oxalate <=> Oxalyl-CoA + Formate. Formyl-CoA + Oxalate <=> Formate + Oxalyl-CoA (R07290, EC 2.8.3.16). Catalysed by formyl-CoA transferase: Mrad2831_2789, Mrad2831_5582.
* Formate <=> Oxalate. Oxalate <=> Formate + CO2 (R00522, EC 4.1.1.2). Catalysed by oxalate decarboxylase: Mrad2831_1525.
* 5,10-Methenyltetrahydromethanopterin <=> 5,10-Methylenetetrahydromethanopterin. 5,10-Methylenetetrahydromethanopterin + NADP+ <=> 5,10-Methenyltetrahydromethanopterin + NADPH (R08059, EC 1.5.1.-). Catalysed by methylenetetrahydrofolate/methylenetetrahydromethanopterin dehydrogenase (NADP+): Mrad2831_3668; methylene-tetrahydromethanopterin dehydrogenase: Mrad2831_0528.
* 4-Guanidinobutanamide <=> 4-Guanidinobutanoate. 4-Guanidinobutanamide + H2O <=> 4-Guanidinobutanoate + Ammonia (R03180, EC 3.5.1.4). Catalysed by amidase: Mrad2831_0230, Mrad2831_0894, Mrad2831_5322, Mrad2831_5504.
* 4-Guanidinobutanoate <=> 4-Aminobutanoate. L-Arginine + 4-Aminobutanoate <=> L-Ornithine + 4-Guanidinobutanoate (R01989, EC 2.1.4.1). Catalysed by glycine amidinotransferase: Mrad2831_0977.
* D-Arginine <=> 5-Guanidino-2-oxopentanoate. D-Arginine + 2-Oxo acid <=> 5-Guanidino-2-oxopentanoate + D-Amino acid (R02924, EC 2.6.1.21). Catalysed by D-alanine transaminase: Mrad2831_5636.
* Indole <=> L-Tryptophan. L-Serine + Indole <=> L-Tryptophan + H2O (R00674, EC 4.2.1.20). Catalysed by tryptophan synthase alpha chain: Mrad2831_3382; tryptophan synthase beta chain: Mrad2831_1872.
* Pyridoxal phosphate <=> Pyridoxamine phosphate. Pyridoxamine phosphate + H2O + Oxygen <=> Pyridoxal phosphate + Ammonia + Hydrogen peroxide (R00277, EC 1.4.3.5). Catalysed by pyridoxamine 5'-phosphate oxidase: Mrad2831_2161, Mrad2831_3947.
* Pyridoxamine phosphate <=> Pyridoxamine. ATP + Pyridoxamine <=> ADP + Pyridoxamine phosphate (R02493, EC 2.7.1.35). Catalysed by pyridoxine kinase: Mrad2831_1147.
* D-Gluconic acid <=> D-Glucono-1,5-lactone. D-Glucono-1,5-lactone + H2O <=> D-Gluconic acid (R01519, EC 3.1.1.17). Catalysed by gluconolactonase: Mrad2831_0597, Mrad2831_2122, Mrad2831_4136, Mrad2831_5415, Mrad2831_5439, Mrad2831_6221.
* D-Glucono-1,5-lactone <=> beta-D-Glucose. beta-D-Glucose + NAD+ <=> D-Glucono-1,5-lactone + NADH + H+ (R01520, EC 1.1.1.47). Catalysed by glucose 1-dehydrogenase: Mrad2831_1756.
* D-Glucono-1,5-lactone <=> beta-D-Glucose. beta-D-Glucose + NADP+ <=> D-Glucono-1,5-lactone + NADPH + H+ (R01521, EC 1.1.1.47). Catalysed by glucose 1-dehydrogenase: Mrad2831_1756.
* D-Glucono-1,5-lactone <=> D-Glucose. D-Glucose + Ubiquinone <=> D-Glucono-1,5-lactone + Ubiquinol (R06620, EC 1.1.5.2). Catalysed by quinoprotein glucose dehydrogenase: Mrad2831_1527.
* D-Gluconic acid <=> 6-Phospho-D-gluconate. ATP + D-Gluconic acid <=> ADP + 6-Phospho-D-gluconate (R01737, EC 2.7.1.12). Catalysed by gluconokinase: Mrad2831_3770.
* O-Phospho-L-serine <=> L-Cysteine. O-Phospho-L-serine + Hydrogen sulfide <=> L-Cysteine + Orthophosphate (R07274, EC 2.5.1.47). Catalysed by cysteine synthase: Mrad2831_1100, Mrad2831_3363, Mrad2831_4017.

The pathway described above: Metabolic pathways - Methylobacterium radiotolerans
KEGG pathway mrd01100
